# Metabolic pathways - Sarcophilus harrisii (Tasmanian devil) (part 11 of 13)
KEGG pathway shr01100
Organism: Sarcophilus harrisii (Tasmanian devil) (Eukaryotes > Animals > Mammals > other Metatheria)
Derived from the reference map by orthology, which does not show that the pathway is active here.

Further reactions
* CDP-diacylglycerol + Phosphatidylglycerol <=> Cardiolipin. Phosphatidylglycerol + CDP-diacylglycerol <=> Cardiolipin + CMP (R02030, EC 2.7.8.41). Catalysed by cardiolipin synthase (CMP-forming): CRLS1 (100915821).
* D-Glucose 6-phosphate <=> D-Glucose. ATP + D-Glucose <=> ADP + D-Glucose 6-phosphate (R00299, EC 2.7.1.1, 2.7.1.2). Catalysed by hexokinase: HK3, HK1, 100930478, HKDC1; glucokinase: GCK.
* D-Glucose 6-phosphate <=> D-Glucose. D-Glucose 6-phosphate + H2O <=> D-Glucose + Orthophosphate (R00303, EC 3.1.3.9). Catalysed by glucose-6-phosphatase: G6PC1, G6PC2, G6PC3.
* D-Glucose 6-phosphate <=> D-Fructose 6-phosphate (R00771, EC 5.3.1.9). Catalysed by glucose-6-phosphate isomerase: GPI.
* D-Glucose 6-phosphate <=> 1D-myo-Inositol 3-phosphate (R07324, EC 5.5.1.4). Catalysed by myo-inositol-1-phosphate synthase: ISYNA1 (100932500).
* D-Ornithine <=> 5-Amino-2-oxopentanoic acid. D-Ornithine + H2O + Oxygen <=> 5-Amino-2-oxopentanoic acid + Ammonia + Hydrogen peroxide (R02457, EC 1.4.3.3). Catalysed by D-amino-acid oxidase: DAO.
* Lactosylceramide <=> Glucosylceramide. Lactosylceramide + H2O <=> Glucosylceramide + D-Galactose (R03355, EC 3.2.1.23). Catalysed by beta-galactosidase: GLB1.
* Lactosylceramide <=> GA2. UDP-N-acetyl-D-galactosamine + Lactosylceramide <=> UDP + GA2 (R05938, EC 2.4.1.92). Catalysed by (N-Acetylneuraminyl)-galactosylglucosylceramide N-acetylgalactosaminyltransferase: B4GALNT1.
* GA2 <=> Asialo-GM1. UDP-D-galactose + GA2 <=> UDP + Asialo-GM1 (R05956, EC 2.4.1.62). Catalysed by ganglioside galactosyltransferase: 100932392, B3GALT4.
* Asialo-GM1 <=> GM1b. CMP-N-acetylneuraminate + Asialo-GM1 <=> CMP + GM1b (R05957, EC 2.4.3.2). Catalysed by beta-galactoside alpha-2,3-sialyltransferase (sialyltransferase 4A): ST3GAL1; beta-galactoside alpha-2,3-sialyltransferase (sialyltransferase 4B): ST3GAL2.
* GM1b <=> GD1c. CMP-N-acetylneuraminate + GM1b <=> CMP + GD1c (R05958). Catalysed by alpha-N-acetyl-neuraminate alpha-2,8-sialyltransferase (sialyltransferase 8E): ST8SIA5.
* Lactosylceramide <=> Lactosylceramide sulfate. 3'-Phosphoadenylyl sulfate + Lactosylceramide <=> Adenosine 3',5'-bisphosphate + Lactosylceramide sulfate (R12960, EC 2.8.2.11). Catalysed by galactosylceramide sulfotransferase: GAL3ST1, 100932338.
* Lactosylceramide sulfate <=> Gangliotriaosylceramide-II3 sulfate. UDP-N-acetyl-D-galactosamine + Lactosylceramide sulfate <=> UDP + Gangliotriaosylceramide-II3 sulfate (R12962, EC 2.4.1.92). Catalysed by (N-Acetylneuraminyl)-galactosylglucosylceramide N-acetylgalactosaminyltransferase: B4GALNT1.
* Lactosylceramide sulfate <=> Gangliotriaosylceramide-II3 sulfate. Gangliotriaosylceramide-II3 sulfate + H2O <=> Lactosylceramide sulfate + N-Acetyl-D-galactosamine (R12963, EC 3.2.1.52). Catalysed by hexosaminidase: HEXB, HEXA.
* Lactosylceramide <=> Lactosylceramide sulfate. Lactosylceramide sulfate + H2O <=> Lactosylceramide + Sulfate (R12961, EC 3.1.6.8). Catalysed by arylsulfatase A: ARSA.
* Glutathione <=> Cys-Gly. Glutathione + H2O <=> Cys-Gly + L-Glutamate (R00494, EC 3.4.19.13). Catalysed by gamma-glutamyltranspeptidase / glutathione hydrolase: GGT6 (100915049), GGT7 (100928855); gamma-glutamyltranspeptidase / glutathione hydrolase / leukotriene-C4 hydrolase: GGT5 (100929990).
* Cys-Gly <=> Glycine + L-Cysteine. Cys-Gly + H2O <=> L-Cysteine + Glycine (R00899, EC 3.4.11.1, 3.4.11.2). Catalysed by aminopeptidase N: ANPEP (100924074); cytosol aminopeptidase: LAP3 (100913804).
* Glutathione <=> (5-L-Glutamyl)-L-amino acid. Glutathione + L-Amino acid <=> Cys-Gly + (5-L-Glutamyl)-L-amino acid (R01262, EC 2.3.2.2). Catalysed by gamma-glutamyltranspeptidase / glutathione hydrolase: GGT6, GGT7; gamma-glutamyltranspeptidase / glutathione hydrolase / leukotriene-C4 hydrolase: GGT5.
* (5-L-Glutamyl)-L-amino acid <=> 5-Oxoproline. (5-L-Glutamyl)-L-amino acid <=> 5-Oxoproline + L-Amino acid (R03749, EC 4.3.2.9). Catalysed by gamma-glutamylcyclotransferase: GGCT.
* Glutathione <=> R-S-Glutathione. RX + Glutathione <=> Halide + R-S-Glutathione (R03522, EC 2.5.1.18). Catalysed by glutathione S-transferase: 100913363, MGST1 (100924507), 100926310, GSTA1 (100926572), 100926836, 100927091, 100927430, 100927692, 100927944, MGST2 (100928482), GSTT2B (100929215), MGST3 (100929408), GSTO1 (100935165); prostaglandin-H2 D-isomerase / glutathione transferase: HPGDS (100926080); glutathione S-transferase kappa 1: GSTK1 (100914658), 100915266; glutathione S-transferase P: GSTP1 (100917755); glutathione transferase: LANCL1 (100930088).
* R-S-Glutathione <=> R-S-Cysteinylglycine. R-S-Glutathione + H2O <=> R-S-Cysteinylglycine + L-Glutamate (R03916, EC 2.3.2.2). Catalysed by gamma-glutamyltranspeptidase / glutathione hydrolase: GGT6, GGT7; gamma-glutamyltranspeptidase / glutathione hydrolase / leukotriene-C4 hydrolase: GGT5.
* R-S-Cysteinylglycine <=> S-Substituted L-cysteine. R-S-Cysteinylglycine + H2O <=> S-Substituted L-cysteine + Glycine (R04951, EC 3.4.11.1, 3.4.11.2). Catalysed by aminopeptidase N: ANPEP; cytosol aminopeptidase: LAP3.
* S-Substituted L-cysteine <=> S-Substituted N-acetyl-L-cysteine. Acetyl-CoA + S-Substituted L-cysteine <=> CoA + S-Substituted N-acetyl-L-cysteine (R04950, EC 2.3.1.80). Catalysed by N-acetyltransferase 8: 100927631, 100933401, 100935099, NAT8 (105749210).
* Glutathione disulfide <=> Glutathione. 2 Glutathione + NADP+ <=> Glutathione disulfide + NADPH + H+ (R00115, EC 1.8.1.7). Catalysed by glutathione reductase (NADPH): GSR (100920145).
* Glutathione <=> 5-Oxoproline + Cys-Gly. Glutathione <=> Cys-Gly + 5-Oxoproline (R11861, EC 4.3.2.7). Catalysed by glutathione-specific gamma-glutamylcyclotransferase: CHAC2 (100915039), CHAC1 (100933956).
* Glutathione disulfide <=> Glutathione. Hydrogen peroxide + 2 Glutathione <=> Glutathione disulfide + 2 H2O (R00274, EC 1.11.1.9). Catalysed by glutathione peroxidase: GPX2 (100916680), GPX8 (100917835), GPX7 (100923607), GPX3 (100931013), GPX1 (100933291).
* Glutathione disulfide <=> Glutathione. Insulin + 2 Glutathione <=> Reduced insulin + Glutathione disulfide (R02824, EC 1.8.4.2). Catalysed by protein-disulfide reductase (glutathione): TXNDC12 (105750619).
* Glutathione disulfide <=> Glutathione. Lipid hydroperoxide + 2 Glutathione <=> Lipid + Glutathione disulfide + 2 H2O (R03167, EC 1.11.1.12). Catalysed by phospholipid-hydroperoxide glutathione peroxidase: GPX4 (100930158).
* Glutathione disulfide <=> Glutathione. Protein dithiol + Glutathione disulfide <=> Protein disulfide + 2 Glutathione (R03915, EC 1.8.4.2). Catalysed by protein-disulfide reductase (glutathione): TXNDC12.
* Glutathione disulfide <=> Glutathione. 2 Glutathione + ROOH <=> Glutathione disulfide + H2O + ROH (R12578, EC 1.11.1.27). Catalysed by peroxiredoxin 6: PRDX6.
* Lc4Cer <=> 3'-isoLM1. CMP-N-acetylneuraminate + Lc4Cer <=> CMP + 3'-isoLM1 (R06153, EC 2.4.3.6). Catalysed by N-acetyllactosaminide alpha-2,3-sialyltransferase (sialyltransferase 6): ST3GAL3 (100917951); beta-galactoside alpha-2,3-sialyltransferase (sialyltransferase 4C): ST3GAL4 (100925774).
* Lc4Cer <=> IV2Fuc-Lc4Cer. GDP-L-fucose + Lc4Cer <=> GDP + IV2Fuc-Lc4Cer (R06156, EC 2.4.1.69). Catalysed by galactoside 2-L-fucosyltransferase 1/2: 100930940, FUT1 (100931578).
* Lc4Cer <=> (Gal)3 (Glc)1 (GlcNAc)1 (Cer)1. UDP-D-galactose + Lc4Cer <=> UDP + G00038 (R06169, EC 2.4.1.87). Catalysed by N-acetyllactosaminide 3-alpha-galactosyltransferase: 100932826, 100933356.
* (Gal)3 (Glc)1 (GlcNAc)1 (Cer)1 <=> Type IB glycolipid. GDP-L-fucose + G00038 <=> GDP + Type IB glycolipid (R06170, EC 2.4.1.69). Catalysed by galactoside 2-L-fucosyltransferase 1/2: 100930940, FUT1.
* Paragloboside <=> nLc5Cer. UDP-N-acetyl-D-glucosamine + Paragloboside <=> UDP + nLc5Cer (R05975, EC 2.4.1.149). Catalysed by N-acetyllactosaminide beta-1,3-N-acetylglucosaminyltransferase: B3GNT2 (100928418); beta-1,3-N-acetylglucosaminyltransferase 3: B3GNT3 (100920625); beta-1,3-N-acetylglucosaminyltransferase 4: B3GNT4 (100929127).
* nLc5Cer <=> nLc6Cer. UDP-D-galactose + nLc5Cer <=> UDP + nLc6Cer (R06033, EC 2.4.1.-). Catalysed by beta-1,4-galactosyltransferase 1: B4GALT1; beta-1,4-galactosyltransferase 3: B4GALT3, 100934965; beta-1,4-galactosyltransferase 4: B4GALT4.
* nLc6Cer <=> (Gal)3 (Glc)1 (GlcNAc)3 (Cer)1. UDP-N-acetyl-D-glucosamine + nLc6Cer <=> UDP + G00077 (R06189, EC 2.4.1.150). Catalysed by N-acetyllactosaminide beta-1,6-N-acetylglucosaminyltransferase: 100925756, 116420643, 116420653.
* Paragloboside <=> IV3Gala-nLc4-Cer. UDP-D-galactose + Paragloboside <=> UDP + IV3Gala-nLc4-Cer (R05978, EC 2.4.1.87). Catalysed by N-acetyllactosaminide 3-alpha-galactosyltransferase: 100932826, 100933356.
* IV3Gala-nLc4-Cer <=> Type II B antigen. GDP-L-fucose + IV3Gala-nLc4-Cer <=> GDP + Type II B antigen (R06027, EC 2.4.1.-). Catalysed by galactoside 2-L-fucosyltransferase 1/2: 100930940, FUT1.
* Paragloboside <=> IV2Fuc-nLc4Cer. GDP-L-fucose + Paragloboside <=> GDP + IV2Fuc-nLc4Cer (R06024, EC 2.4.1.69). Catalysed by galactoside 2-L-fucosyltransferase 1/2: 100930940, FUT1.
* IV2Fuc-nLc4Cer <=> III3,IV2Fuc-nLc4Cer. GDP-L-fucose + IV2Fuc-nLc4Cer <=> GDP + III3,IV2Fuc-nLc4Cer (R06095, EC 2.4.1.152, 2.4.1.65, 2.4.1.-). Catalysed by 4-galactosyl-N-acetylglucosaminide 3-alpha-L-fucosyltransferase: FUT9 (100925710); galactoside alpha-1,3-fucosyltransferase 4: FUT4 (100922039); galactoside alpha-1,3-fucosyltransferase 6: FUT6 (100927060).
* Paragloboside <=> III3Fuc-nLc4Cer. GDP-L-fucose + Paragloboside <=> GDP + III3Fuc-nLc4Cer (R06025, EC 2.4.1.152, 2.4.1.65, 2.4.1.-). Catalysed by 4-galactosyl-N-acetylglucosaminide 3-alpha-L-fucosyltransferase: FUT9; galactoside alpha-1,3-fucosyltransferase 4: FUT4; galactoside alpha-1,3-fucosyltransferase 6: FUT6.
* Paragloboside <=> IV4Gala-nLc4-Cer. UDP-D-galactose + Paragloboside <=> UDP + IV4Gala-nLc4-Cer (R11375, EC 2.4.1.228). Catalysed by lactosylceramide 4-alpha-galactosyltransferase: A4GALT.
* Paragloboside <=> PX2. UDP-N-acetyl-D-galactosamine + Paragloboside <=> UDP + PX2 (R11378, EC 2.4.1.79). Catalysed by galactosylgalactosylglucosylceramide beta-D-acetylgalactosaminyltransferase: B3GALNT1.
* L-Fucose <=> L-Fucono-1,5-lactone. L-Fucose + NAD+ <=> L-Fucono-1,5-lactone + NADH + H+ (R08926, EC 1.1.1.122). Catalysed by D-threo-aldose 1-dehydrogenase: HSD17B14.
* Dolichyl diphosphate <=> Dolichyl phosphate. Dolichyl diphosphate + H2O <=> Dolichyl phosphate + Orthophosphate (R01004, EC 3.6.1.43). Catalysed by dolichyldiphosphatase: DOLPP1 (100932309).
* Peptide <=> L-Proline. Peptide + H2O <=> L-Proline + Peptide (R00135, EC 3.4.11.5). Catalysed by cytosol aminopeptidase: LAP3.
* Pyridoxal <=> Pyridoxal phosphate. Pyridoxal phosphate + H2O <=> Pyridoxal + Orthophosphate (R00173, EC 3.1.3.74). Catalysed by pyridoxal phosphatase: PDXP; pyridoxal phosphate phosphatase PHOSPHO2: PHOSPHO2.
* P1,P3-Bis(5'-adenosyl) triphosphate <=> ADP. P1,P3-Bis(5'-adenosyl) triphosphate + H2O <=> ADP + AMP (R00187, EC 3.6.1.29). Catalysed by bis(5'-adenosyl)-triphosphatase: FHIT (100923843); ectonucleotide pyrophosphatase/phosphodiesterase family member 4: ENPP4 (100915775).
* 4-Hydroxy-2-oxoglutarate <=> Glyoxylate. 4-Hydroxy-2-oxoglutarate <=> Pyruvate + Glyoxylate (R00470, EC 4.1.3.16). Catalysed by 4-hydroxy-2-oxoglutarate aldolase: HOGA1.
* L-Asparagine <=> L-Aspartate. L-Asparagine + H2O <=> L-Aspartate + Ammonia (R00485, EC 3.5.1.1). Catalysed by L-asparaginase / beta-aspartyl-peptidase: ASRGL1 (100928751).
* L-Asparagine <=> L-Aspartate. ATP + L-Aspartate + L-Glutamine + H2O <=> AMP + Diphosphate + L-Asparagine + L-Glutamate (R00578, EC 6.3.5.4). Catalysed by asparagine synthase (glutamine-hydrolysing): ASNS (100934204).
* ITP <=> IDP. ITP + H2O <=> IDP + Orthophosphate (R00719, EC 3.6.1.5). Catalysed by apyrase: ENTPD1, ENTPD8, ENTPD3, 100932670.
* IDP <=> IMP. IDP + H2O <=> IMP + Orthophosphate (R00961, EC 3.6.1.5, 3.6.1.6, 3.6.1.64). Catalysed by apyrase: ENTPD1, ENTPD8, ENTPD3, 100932670; ectonucleoside triphosphate diphosphohydrolase 5/6: ENTPD5, ENTPD6; soluble calcium-activated nucleotidase 1: CANT1; ectonucleoside triphosphate diphosphohydrolase 4: ENTPD4; U8 snoRNA-decapping enzyme: NUDT16 (100921288).
* ITP <=> IMP. ITP + H2O <=> IMP + Diphosphate (R00720, EC 3.6.1.66). Catalysed by XTP/dITP diphosphohydrolase: ITPA.
* ITP <=> IDP. ATP + IDP <=> ADP + ITP (R00722, EC 2.7.4.6). Catalysed by nucleoside-diphosphate kinase: NME7, NME4, NME3, NME2, 105750365, 105750810; adenylate/nucleoside-diphosphate kinase: AK9.
* Ethanol <=> Acetaldehyde. Ethanol + NADP+ <=> Acetaldehyde + NADPH + H+ (R00746, EC 1.1.1.2). Catalysed by alcohol dehydrogenase (NADP+): AKR1A1.
* Ethanol <=> Acetaldehyde. Ethanol + NAD+ <=> Acetaldehyde + NADH + H+ (R00754, EC 1.1.1.1). Catalysed by S-(hydroxymethyl)glutathione dehydrogenase / alcohol dehydrogenase: 100921013; alcohol dehydrogenase 1/7: 100920753, 100926600, 100927969, 100928233.
* D-Sorbitol <=> D-Fructose. D-Sorbitol + NAD+ <=> D-Fructose + NADH + H+ (R00875, EC 1.1.1.14). Catalysed by L-iditol 2-dehydrogenase: SORD.
* beta-Alanyl-L-arginine <=> beta-Alanine. ATP + L-Arginine + beta-Alanine <=> ADP + Orthophosphate + beta-Alanyl-L-arginine (R00912, EC 6.3.2.11). Catalysed by carnosine synthase: CARNS1.
* P1,P4-Bis(5'-uridyl) tetraphosphate <=> UTP. P1,P4-Bis(5'-uridyl) tetraphosphate + H2O <=> UTP + UMP (R00969, EC 3.6.1.17). Catalysed by bis(5'-nucleosidyl)-tetraphosphatase: NUDT2.
* Dolichyl phosphate D-mannose <=> GDP-mannose + Dolichyl phosphate. GDP-mannose + Dolichyl phosphate <=> GDP + Dolichyl phosphate D-mannose (R01009, EC 2.4.1.83). Catalysed by dolichol-phosphate mannosyltransferase: DPM1 (100917379); dolichol phosphate-mannose biosynthesis regulatory protein: DPM2; dolichol-phosphate mannosyltransferase subunit 3: DPM3 (100918639).
* D-Ribose <=> D-Ribose 5-phosphate. ATP + D-Ribose <=> ADP + D-Ribose 5-phosphate (R01051, EC 2.7.1.15). Catalysed by ribokinase: RBKS (100919067).
* ADP-ribose <=> D-Ribose 5-phosphate. ADP-ribose + H2O <=> AMP + D-Ribose 5-phosphate (R01054, EC 3.6.1.13, 3.6.1.53). Catalysed by manganese-dependent ADP-ribose/CDP-alcohol diphosphatase: ADPRM (100918137); ADP-ribose diphosphatase / 8-oxo-dGDP phosphatase / ADP-D-ribose pyrophosphorylase: NUDT5 (100926504); ADP-ribose diphosphatase: 100923345, NUDT9 (100927546).
* Histamine <=> L-Histidine. L-Histidine <=> Histamine + CO2 (R01167, EC 4.1.1.22). Catalysed by histidine decarboxylase: HDC (100928753).
* P1,P4-Bis(5'-guanosyl) tetraphosphate <=> GTP. P1,P4-Bis(5'-guanosyl) tetraphosphate + H2O <=> GTP + GMP (R01232, EC 3.6.1.17). Catalysed by bis(5'-nucleosidyl)-tetraphosphatase: NUDT2.
* 2-Oxosuccinamate <=> Oxaloacetate. 2-Oxosuccinamate + H2O <=> Oxaloacetate + Ammonia (R00348, EC 3.5.1.3). Catalysed by omega-amidase: NIT2.
* Acyl-[acyl-carrier protein] <=> trans-2,3-Dehydroacyl-[acyl-carrier protein]. Acyl-[acyl-carrier protein] + NADP+ <=> trans-2,3-Dehydroacyl-[acyl-carrier protein] + NADPH + H+ (R01404, EC 1.3.1.-). Catalysed by mitochondrial enoyl-[acyl-carrier protein] reductase / trans-2-enoyl-CoA reductase: MECR.
* D-Xylose <=> D-Xylonolactone. D-Xylose + NADP+ <=> D-Xylonolactone + NADPH + H+ (R01430, EC 1.1.1.179). Catalysed by dihydrodiol dehydrogenase / D-xylose 1-dehydrogenase (NADP): DHDH (111720213).
* D-Xylose <=> Xylitol. Xylitol + NADP+ <=> D-Xylose + NADPH + H+ (R01431, EC 1.1.1.21). Catalysed by aldehyde reductase: 100923275.
* Cob(I)alamin <=> Cobamide coenzyme. ATP + Cob(I)alamin <=> Triphosphate + Cobamide coenzyme (R01492, EC 2.5.1.17). Catalysed by cob(I)alamin adenosyltransferase: MMAB.
* Deoxycytidine <=> dCMP. dCMP + H2O <=> Deoxycytidine + Orthophosphate (R01664, EC 3.1.3.5, 3.1.3.89). Catalysed by 5'-nucleotidase: NT5C2, NT5C1A, 100920609, NT5C, NT5DC4, NT5C1B, NT5M; 5'-deoxynucleotidase: HDDC2; 5'-nucleotidase: NT5E.
* Deoxycytidine <=> dCMP. ATP + Deoxycytidine <=> ADP + dCMP (R01666, EC 2.7.1.74). Catalysed by deoxycitidine/deoxyadenosine/deoxyguanosine kinase: DCK.
* Butanoic acid <=> Butanoyl-CoA. ATP + Butanoic acid + CoA <=> AMP + Diphosphate + Butanoyl-CoA (R01176, EC 6.2.1.2). Catalysed by medium-chain acyl-CoA synthetase: ACSM5 (100927836), 100932504; medium-chain acyl-CoA ligase / lipoate-activating enzyme: 100932766.
* Pyridoxal <=> 4-Pyridoxate. Pyridoxal + Oxygen + H2O <=> 4-Pyridoxate + Hydrogen peroxide (R01709, EC 1.2.3.1). Catalysed by aldehyde oxidase: 100921509, AOX1, 100924119, 100929481.
* Pyridoxal <=> Pyridoxamine. Pyridoxamine + H2O + Oxygen <=> Pyridoxal + Ammonia + Hydrogen peroxide (R01710, EC 1.4.3.5). Catalysed by pyridoxamine 5'-phosphate oxidase: PNPO.
* Pyridoxal <=> Pyridoxine. Pyridoxine + Oxygen <=> Pyridoxal + Hydrogen peroxide (R01711, EC 1.4.3.5). Catalysed by pyridoxamine 5'-phosphate oxidase: PNPO.
* (R)-S-Lactoylglutathione <=> (R)-Lactate. (R)-S-Lactoylglutathione + H2O <=> Glutathione + (R)-Lactate (R01736, EC 3.1.2.6). Catalysed by hydroxyacylglutathione hydrolase: HAGH (100916092).
* D-Sorbitol <=> alpha-D-Glucose. D-Sorbitol + NADP+ <=> alpha-D-Glucose + NADPH + H+ (R01787, EC 1.1.1.21). Catalysed by aldehyde reductase: 100923275.
* Sedoheptulose <=> Sedoheptulose 7-phosphate. ATP + Sedoheptulose <=> ADP + Sedoheptulose 7-phosphate (R01844, EC 2.7.1.14). Catalysed by sedoheptulokinase: SHPK (100924396).
* D-Glucosamine <=> D-Glucosamine 6-phosphate. ATP + D-Glucosamine <=> ADP + D-Glucosamine 6-phosphate (R01961, EC 2.7.1.1). Catalysed by hexokinase: HK3, HK1, 100930478, HKDC1.
* Histamine <=> Imidazole-4-acetaldehyde. Histamine + Oxygen + H2O <=> Imidazole-4-acetaldehyde + Ammonia + Hydrogen peroxide (R02150, EC 1.4.3.22). Catalysed by diamine oxidase: AOC1.
* Imidazole-4-acetaldehyde <=> Imidazole-4-acetate. Imidazole-4-acetaldehyde + NAD+ + H2O <=> Imidazole-4-acetate + NADH + H+ (R04065, EC 1.2.1.3). Catalysed by aldehyde dehydrogenase (NAD+): 100913771, ALDH2, ALDH16A1, ALDH1B1, ALDH3A2; aldehyde dehydrogenase family 9 member A1: ALDH9A1; aldehyde dehydrogenase family 7 member A1: ALDH7A1.
* Histamine <=> N-Methylhistamine. S-Adenosyl-L-methionine + Histamine <=> S-Adenosyl-L-homocysteine + N-Methylhistamine (R02155, EC 2.1.1.8). Catalysed by histamine N-methyltransferase: HNMT (100914453).
* N-Methylhistamine <=> Methylimidazole acetaldehyde. N-Methylhistamine + H2O + Oxygen <=> Methylimidazole acetaldehyde + Ammonia + Hydrogen peroxide (R04674, EC 1.4.3.22, 1.4.3.4). Catalysed by monoamine oxidase: 100919856, MAOA; diamine oxidase: AOC1.
* Methylimidazole acetaldehyde <=> Methylimidazoleacetic acid. Methylimidazole acetaldehyde + NAD+ + H2O <=> Methylimidazoleacetic acid + NADH + H+ (R04996, EC 1.2.1.5). Catalysed by aldehyde dehydrogenase (NAD(P)+): ALDH3B1, 100933346, ALDH3A1.
* 5alpha-Pregnane-3,20-dione <=> Progesterone. 5alpha-Pregnane-3,20-dione + NADP+ <=> Progesterone + NADPH + H+ (R02208, EC 1.3.1.22). Catalysed by 3-oxo-5-alpha-steroid 4-dehydrogenase 1: SRD5A1; 3-oxo-5-alpha-steroid 4-dehydrogenase 2: SRD5A2; 3-oxo-5-alpha-steroid 4-dehydrogenase 3 / polyprenol reductase: SRD5A3.
* Prostaglandin H2 <=> Prostaglandin G2. Prostaglandin H2 + Acceptor + H2O <=> Prostaglandin G2 + Reduced acceptor (R00073, EC 1.14.99.1). Catalysed by prostaglandin-endoperoxide synthase 1: PTGS1 (100914094); prostaglandin-endoperoxide synthase 2: PTGS2 (100926756).
* Prostaglandin G2 <=> Arachidonate. Arachidonate + 2 Oxygen <=> Prostaglandin G2 (R01590, EC 1.14.99.1). Catalysed by prostaglandin-endoperoxide synthase 1: PTGS1; prostaglandin-endoperoxide synthase 2: PTGS2.
* Arachidonate <=> Phosphatidylcholine. Phosphatidylcholine + H2O <=> 1-Acyl-sn-glycero-3-phosphocholine + Arachidonate (R01317, EC 3.1.1.4). Catalysed by secretory phospholipase A2: PLA2G12B, PLA2G10, PLA2G1B, 100926134, 100926652, PLA2G2C, PLA2G2F, 100930545, PLA2G2D, 100930955, 100931036, 100931218, PLA2G3, 105749916; phospholipase B1, membrane-associated: PLB1; cytosolic phospholipase A2: PLA2G4E, PLA2G4B, PLA2G4D, PLA2G4F, PLA2G4C, PLA2G4A; calcium-independent phospholipase A2: PLA2G6; HRAS-like suppressor 3: 100932220, 100932477.
* Arachidonate <=> 12(S)-HPETE. Arachidonate + Oxygen <=> 12(S)-HPETE (R01596, EC 1.13.11.31). Catalysed by arachidonate 12-lipoxygenase: 100933073.
* 12(S)-HPETE <=> Hepoxilin A3 (R07039, EC 5.4.4.7). Catalysed by hydroperoxy icosatetraenoate dehydratase/isomerase: ALOXE3 (100934620).
* 12(S)-HPETE <=> Hepoxilin B3 (R07040, EC 5.4.4.7). Catalysed by hydroperoxy icosatetraenoate dehydratase/isomerase: ALOXE3.
* Arachidonate <=> 12(R)-HPETE. Arachidonate + Oxygen <=> 12(R)-HPETE (R07038, EC 1.13.11.-). Catalysed by arachidonate 12-lipoxygenase (R-type): ALOX12B (100934883).
* Arachidonate <=> 14,15-EET. Arachidonate + Oxygen + NADPH + H+ <=> 14,15-EET + NADP+ + H2O (R07048, EC 1.14.14.1, 1.14.14.-). Catalysed by cytochrome P450 family 2 subfamily B: 100931571, 105749943; cytochrome P450 family 2 subfamily C: 100915447, 100918856, 100919120, 100920607, 100927632, 100928062, 100933015, 100933766; cytochrome P450 family 2 subfamily J: 100921692, 100921949, 100922209, 100922468, 100922742, 100922989, 116419008.
* 14,15-EET <=> 14,15-DHET. 14,15-EET + H2O <=> 14,15-DHET (R07108, EC 3.3.2.10). Catalysed by soluble epoxide hydrolase / lipid-phosphate phosphatase: 100931196, 100931457, 100931720.
* Arachidonate <=> 11,12-EET. Arachidonate + Oxygen + NADPH + H+ <=> 11,12-EET + NADP+ + H2O (R07050, EC 1.14.14.1, 1.14.14.-). Catalysed by cytochrome P450 family 2 subfamily B: 100931571, 105749943; cytochrome P450 family 2 subfamily C: 100915447, 100918856, 100919120, 100920607, 100927632, 100928062, 100933015, 100933766; cytochrome P450 family 2 subfamily J: 100921692, 100921949, 100922209, 100922468, 100922742, 100922989, 116419008; long-chain fatty acid omega-monooxygenase: 100924239, 100924766, 100925023.
* 11,12-EET <=> 11,12-DHET. 11,12-EET + H2O <=> 11,12-DHET (R07109, EC 3.3.2.10). Catalysed by soluble epoxide hydrolase / lipid-phosphate phosphatase: 100931196, 100931457, 100931720.
* Arachidonate <=> 8,9-EET. Arachidonate + Oxygen + NADPH + H+ <=> 8,9-EET + NADP+ + H2O (R07051, EC 1.14.14.1, 1.14.14.-). Catalysed by cytochrome P450 family 2 subfamily B: 100931571, 105749943; cytochrome P450 family 2 subfamily C: 100915447, 100918856, 100919120, 100920607, 100927632, 100928062, 100933015, 100933766; cytochrome P450 family 2 subfamily J: 100921692, 100921949, 100922209, 100922468, 100922742, 100922989, 116419008.
* 8,9-EET <=> 8,9-DHET. 8,9-EET + H2O <=> 8,9-DHET (R07110, EC 3.3.2.10). Catalysed by soluble epoxide hydrolase / lipid-phosphate phosphatase: 100931196, 100931457, 100931720.
* Arachidonate <=> 5,6-EET. Arachidonate + Oxygen + NADPH + H+ <=> 5,6-EET + NADP+ + H2O (R07052, EC 1.14.14.1, 1.14.14.-). Catalysed by cytochrome P450 family 2 subfamily B: 100931571, 105749943; cytochrome P450 family 2 subfamily C: 100915447, 100918856, 100919120, 100920607, 100927632, 100928062, 100933015, 100933766; cytochrome P450 family 2 subfamily J: 100921692, 100921949, 100922209, 100922468, 100922742, 100922989, 116419008.
* 5,6-EET <=> 5,6-DHET. 5,6-EET + H2O <=> 5,6-DHET (R07111, EC 3.3.2.10). Catalysed by soluble epoxide hydrolase / lipid-phosphate phosphatase: 100931196, 100931457, 100931720.
* Arachidonate <=> 8(S)-HPETE. Arachidonate + Oxygen <=> 8(S)-HPETE (R07053, EC 1.13.11.-). Catalysed by arachidonate 15-lipoxygenase (second type) / 8-lipoxygenase (S-type): ALOX15B (100921165).
* Prostaglandin H2 <=> Prostaglandin I2 (R02267, EC 5.3.99.4). Catalysed by prostacyclin synthase: PTGIS (100924178).
* Prostaglandin D2 <=> Prostaglandin H2. Prostaglandin H2 <=> Prostaglandin D2 (R02266, EC 5.3.99.2). Catalysed by prostaglandin-H2 D-isomerase: PTGDS (100913465); prostaglandin-H2 D-isomerase / glutathione transferase: HPGDS.
* Thromboxane A2 <=> Prostaglandin H2. Prostaglandin H2 <=> Thromboxane A2 (R02268, EC 5.3.99.5). Catalysed by thromboxane-A synthase: TBXAS1 (100933239).
* Nicotinamide-beta-riboside <=> Nicotinamide. Nicotinamide-beta-riboside + Orthophosphate <=> Nicotinamide + alpha-D-Ribose 1-phosphate (R02294, EC 2.4.2.1). Catalysed by purine-nucleoside phosphorylase: PNP.
* Nicotinamide-beta-riboside <=> Nicotinamide D-ribonucleotide. Nicotinamide D-ribonucleotide + H2O <=> Nicotinamide-beta-riboside + Orthophosphate (R02323, EC 3.1.3.5). Catalysed by 5'-nucleotidase: NT5C2, NT5C1A, 100920609, NT5C, NT5DC4, NT5C1B, NT5M; 5'-nucleotidase: NT5E.
* Nicotinamide D-ribonucleotide <=> NAD+. NAD+ + H2O <=> AMP + Nicotinamide D-ribonucleotide (R00103, EC 3.6.1.22, 3.6.1.9). Catalysed by ectonucleotide pyrophosphatase/phosphodiesterase family member 1/3: ENPP3, ENPP1; NAD+ diphosphatase: NUDT13, NUDT12.
* Nicotinamide D-ribonucleotide <=> NAD+. ATP + Nicotinamide D-ribonucleotide <=> Diphosphate + NAD+ (R00137, EC 2.7.7.1, 2.7.7.18). Catalysed by nicotinamide mononucleotide adenylyltransferase: NMNAT2, NMNAT1, NMNAT3.
* Nicotinamide D-ribonucleotide <=> Nicotinamide. Nicotinamide D-ribonucleotide + Diphosphate <=> Nicotinamide + 5-Phospho-alpha-D-ribose 1-diphosphate (R01271, EC 2.4.2.12). Catalysed by nicotinamide phosphoribosyltransferase: NAMPT (100925196).
* Nicotinamide-beta-riboside <=> Nicotinamide D-ribonucleotide. ATP + Nicotinamide-beta-riboside <=> ADP + Nicotinamide D-ribonucleotide (R02324, EC 2.7.1.22). Catalysed by nicotinamide/nicotinate riboside kinase: NMRK2, NMRK1.
* Bilirubin <=> Bilirubin beta-diglucuronide. 2 UDP-glucuronate + Bilirubin <=> 2 UDP + Bilirubin beta-diglucuronide (R02389, EC 2.4.1.17). Catalysed by glucuronosyltransferase: 100914496, 100916465, 100919527.
* Bilirubin <=> Biliverdin. Bilirubin + NAD+ <=> Biliverdin + NADH + H+ (R02391, EC 1.3.1.24). Catalysed by biliverdin reductase: BLVRA (100915926); biliverdin reductase / flavin reductase: BLVRB (100930351).
* Bilirubin <=> Biliverdin. Bilirubin + NADP+ <=> Biliverdin + NADPH + H+ (R02393, EC 1.3.1.24). Catalysed by biliverdin reductase: BLVRA; biliverdin reductase / flavin reductase: BLVRB.
* Cysteamine <=> Hypotaurine. Cysteamine + Oxygen <=> Hypotaurine (R02467, EC 1.13.11.19). Catalysed by cysteamine dioxygenase: ADO (116421991).
* Deoxycytidine <=> Deoxyuridine. Deoxycytidine + H2O <=> Deoxyuridine + Ammonia (R02485, EC 3.5.4.5). Catalysed by cytidine deaminase: CDA.
* Deoxyuridine <=> dUMP. ATP + Deoxyuridine <=> ADP + dUMP (R02099, EC 2.7.1.21). Catalysed by thymidine kinase: TK2, TK1.
* Deoxyuridine <=> dUMP. dUMP + H2O <=> Deoxyuridine + Orthophosphate (R02102, EC 3.1.3.5, 3.1.3.89). Catalysed by 5'-nucleotidase: NT5C2, NT5C1A, 100920609, NT5C, NT5DC4, NT5C1B, NT5M; 5'-deoxynucleotidase: HDDC2; 5'-nucleotidase: NT5E.
* Deoxyuridine <=> Uracil. Deoxyuridine + Orthophosphate <=> Uracil + 2-Deoxy-D-ribose 1-phosphate (R02484, EC 2.4.2.3, 2.4.2.4, 2.4.2.1). Catalysed by uridine phosphorylase: UPP1, UPP2, 116421656; thymidine phosphorylase: TYMP; purine-nucleoside phosphorylase: PNP.
* (R)-Lactaldehyde <=> Methylglyoxal. (R)-Lactaldehyde + NAD+ <=> Methylglyoxal + NADH + H+ (R02527, EC 1.1.1.79). Catalysed by glyoxylate/hydroxypyruvate reductase: GRHPR.
* (R)-S-Lactoylglutathione <=> Methylglyoxal. (R)-S-Lactoylglutathione <=> Glutathione + Methylglyoxal (R02530, EC 4.4.1.5). Catalysed by lactoylglutathione lyase: GLO1 (100931508).
* Prostaglandin F2alpha <=> Prostaglandin E2. Prostaglandin F2alpha + NADP+ <=> Prostaglandin E2 + NADPH + H+ (R02581, EC 1.1.1.184, 1.1.1.189). Catalysed by carbonyl reductase 1: 100920969; carbonyl reductase 2: 100918643.
* Prostaglandin E2 <=> Prostaglandin H2. Prostaglandin H2 <=> Prostaglandin E2 (R02265, EC 5.3.99.3). Catalysed by microsomal prostaglandin-E synthase 2: PTGES2 (100922522); microsomal prostaglandin-E synthase 1: PTGES (100928080); cytosolic prostaglandin-E synthase: PTGES3 (100922238).
* N-Trimethyl-2-aminoethylphosphonate <=> CMP-N-trimethyl-2-aminoethylphosphonate. CTP + N-Trimethyl-2-aminoethylphosphonate <=> Diphosphate + CMP-N-trimethyl-2-aminoethylphosphonate (R02590, EC 2.7.7.15). Catalysed by choline-phosphate cytidylyltransferase: PCYT1A, PCYT1B.
* CMP-N-trimethyl-2-aminoethylphosphonate <=> Diacylglyceryl-N-trimethyl-2-aminoethylphosphonate. CMP-N-trimethyl-2-aminoethylphosphonate + 1,2-Diacyl-sn-glycerol <=> CMP + Diacylglyceryl-N-trimethyl-2-aminoethylphosphonate (R04922, EC 2.7.8.2). Catalysed by diacylglycerol cholinephosphotransferase: CHPT1; choline/ethanolamine phosphotransferase: CEPT1.
* beta-D-Fructose 2,6-bisphosphate <=> beta-D-Fructose 6-phosphate. beta-D-Fructose 2,6-bisphosphate + H2O <=> beta-D-Fructose 6-phosphate + Orthophosphate (R02731, EC 3.1.3.46). Catalysed by 6-phosphofructo-2-kinase / fructose-2,6-biphosphatase 3: PFKFB3 (100922064); fructose-2,6-bisphosphatase: TIGAR (100914847).
* beta-D-Fructose 6-phosphate <=> alpha-D-Glucose 6-phosphate. alpha-D-Glucose 6-phosphate <=> beta-D-Fructose 6-phosphate (R02740, EC 5.3.1.9). Catalysed by glucose-6-phosphate isomerase: GPI.
* 2-Deoxy-D-ribose 1-phosphate <=> 2-Deoxy-D-ribose 5-phosphate (R02749, EC 5.4.2.7). Catalysed by phosphoglucomutase / phosphopentomutase: PGM2.
* 2-Deoxy-D-ribose 5-phosphate <=> D-Glyceraldehyde 3-phosphate. 2-Deoxy-D-ribose 5-phosphate <=> D-Glyceraldehyde 3-phosphate + Acetaldehyde (R01066, EC 4.1.2.4). Catalysed by deoxyribose-phosphate aldolase: DERA (100927619).
* 2-Deoxy-D-ribose 5-phosphate <=> Deoxyribose. 2-Deoxy-D-ribose 5-phosphate + ADP <=> Deoxyribose + ATP (R02750, EC 2.7.1.15). Catalysed by ribokinase: RBKS.
* 3-Oxoacyl-[acyl-carrier protein] <=> (3R)-3-Hydroxyacyl-[acyl-carrier protein]. (3R)-3-Hydroxyacyl-[acyl-carrier protein] + NADP+ <=> 3-Oxoacyl-[acyl-carrier protein] + NADPH + H+ (R02767, EC 1.1.1.-). Catalysed by carbonyl reductase 4 / 3-oxoacyl-[acyl-carrier protein] reductase beta subunit: CBR4.
* (3R)-3-Hydroxyacyl-[acyl-carrier protein] <=> trans-2,3-Dehydroacyl-[acyl-carrier protein]. (3R)-3-Hydroxyacyl-[acyl-carrier protein] <=> trans-2,3-Dehydroacyl-[acyl-carrier protein] + H2O (R10208, EC 4.2.1.-). Catalysed by 3-hydroxyacyl-thioester dehydratase, animal type: HTD2.
* P1,P4-Bis(5'-xanthosyl) tetraphosphate <=> XTP. P1,P4-Bis(5'-xanthosyl) tetraphosphate + H2O <=> XTP + Xanthosine 5'-phosphate (R02805, EC 3.6.1.17). Catalysed by bis(5'-nucleosidyl)-tetraphosphatase: NUDT2.
* XTP <=> Xanthosine 5'-phosphate. XTP + H2O <=> Xanthosine 5'-phosphate + Diphosphate (R02720, EC 3.6.1.66). Catalysed by XTP/dITP diphosphohydrolase: ITPA.
* 21-Deoxycortisol <=> Cortisol. 21-Deoxycortisol + [Reduced NADPH---hemoprotein reductase] + Oxygen <=> Cortisol + [Oxidized NADPH---hemoprotein reductase] + H2O (R02838, EC 1.14.14.16). Catalysed by steroid 21-monooxygenase: 100932451.
